De Novo Triacylglycerol Biosynthesis TG(a-21:0/19:0/10:0) (PW164206)

Organism: Bos taurus
Category: Metabolic
Propagated by homology from PW039001

Summary:
A triglyceride (TG, triacylglycerol, TAG, or triacylglyceride) is an ester derived from glycerol and three fatty acids. Triglycerides are the main constituents of body fat in humans and other animals, as well as vegetable fat. They are also present in the blood to enable the bidirectional transference of adipose fat and blood glucose from the liver, and are a major component of human skin oils. (Wikipedia) De novo biosynthesis of triglycerides is also known as the phosphatidic acid pathway, and it is mainly associated with the liver and adipose tissue. All membrane-localized enzymes are coloured dark green in the image. First, dihydroxyacetone phosphate (or glycerone phosphate) from glycolysis is used by the cytosolic enzyme glycerol-3-phosphate dehydrogenase [NAD(+)] to synthesize sn-glycerol 3-phosphate. Second, the mitochondrial outer membrane enzyme glycerol-3-phosphate acyltransferase esterifies an acyl-group to the sn-1 position of sn-glycerol 3-phosphate to form 1-acyl-sn-glycerol 3-phosphate (lysophosphatidic acid or LPA). The next three steps are localized to the endoplasmic reticulum membrane. The enzyme 1-acyl-sn-glycerol-3-phosphate acyltransferase converts LPA into phosphatidic acid (1,2-diacyl-sn-glycerol 3-phosphate) by esterifying an acyl-group to the sn-2 position of the glycerol backbone. Next, magnesium-dependent phosphatidate phosphatase catalyzes the conversion of phosphatidic acid into diacylglycerol. Last, the enzyme diacylglycerol O-acyltransferase synthesizes triacylglycerol from diacylglycerol and a fatty acyl-CoA.

Proteins:
Glycerol-3-phosphate dehydrogenase [NAD(+)], cytoplasmic (GPD1, Q5EA88)

Metabolites:
Anteisoheneicosanoyl-CoA; Coenzyme A; Decanoyl-CoA; DG(a-21:0/19:0/0:0); Dihydroxyacetone phosphate; Glycerol 3-phosphate; Hydrogen Ion; LysoPA(a-21:0/0:0); NAD; NADH; Nonadecanoyl-CoA; PA(a-21:0/19:0); Phosphate; TG(a-21:0/19:0/10:0); Water

Reactions among these elements:
1. Dihydroxyacetone phosphate + NADH => Glycerol 3-phosphate + NAD; enzyme: Glycerol-3-phosphate dehydrogenase [NAD(+)], cytoplasmic (GPD1)
2. Anteisoheneicosanoyl-CoA + Glycerol 3-phosphate => Coenzyme A + LysoPA(a-21:0/0:0); enzyme: Glycerol-3-phosphate acyltransferase (GNPAT)
3. LysoPA(a-21:0/0:0) + Nonadecanoyl-CoA => Coenzyme A + PA(a-21:0/19:0); enzyme: 1-Acyl-sn-glycerol-3-phosphate acyltransferase
4. PA(a-21:0/19:0) + Water => DG(a-21:0/19:0/0:0) + Phosphate; enzyme: Phosphatidate phosphatase
5. DG(a-21:0/19:0/0:0) + Decanoyl-CoA => TG(a-21:0/19:0/10:0) + Coenzyme A; enzyme: Diacylglycerol O-acyltransferase